One subsystem of AA4 (Toepfer-Lab/C7-maize-syncom), a genome-scale metabolic model of an organism or community that the file does not name: 6 reactions and 10 genes.
The model file names no subsystems; reactions are grouped by the subsystem or pathway that their identifiers have in BiGG, VMH, KEGG or MetaCyc, so a group may be only a fragment of its pathway.

1. Aminopyrimidine aminohydrolase
   H2O + Thiamin => 4-Amino-5-hydroxymethyl-2-methylpyrimidine + 4-Methyl-5-(2-hydroxyethyl)-thiazole + H+  (cytosol)

2. Staphyloferrin A Mediated Iron Acquisition
   Iron (Fe3+) + Staphyloferrin A <=> Iron bound extracellular staphyloferrin A  (extracellular space)
   Genes: WP_020883645.1

3. Staphyloferrin B Mediated Iron Acquisition
   Iron (Fe3+) + Staphyloferrin B <=> Iron bound extracellular staphyloferrin B  (extracellular space)
   Genes: WP_020883645.1

4. Hydrogen peroxide reductase (thioredoxin), EC 1.11.1.15, 1.11.1.16
   Hydrogen peroxide + Reduced thioredoxin => 2 H2O + Oxidized thioredoxin  (cytosol)
   Genes: WP_014169696.1 or WP_014171119.1 or WP_025204830.1 or (WP_004386384.1 and WP_014171119.1) or (WP_014171119.1 and WP_014171226.1) or (WP_004386384.1 and WP_008501015.1 and WP_079231283.1) or (WP_004386384.1 and WP_014168840.1 and WP_079231283.1) or (WP_008501015.1 and WP_014171226.1 and WP_079231283.1) or (WP_014168840.1 and WP_014171226.1 and WP_079231283.1)
   MetaNetX MNXR104815

5. GcvH-L complex ADP ribosylation
   NAD+ + N-Lipoyl gcvh-L protein => Nicotinamide + N-Lipoyl ADP-ribose gcvh-L protein  (cytosol)

6. GcvH-L complex reverse ADP ribosylation
   H2O + N-Lipoyl ADP-ribose gcvh-L protein => ADPribose + H+ + N-Lipoyl gcvh-L protein  (cytosol)
   Genes: WP_014169527.1

Subsystem: Cofactor and Prosthetic Group Metabolism